Reactions with no subsystem in Catenulispora acidiphila (strain DSM 44928 / NRRL B-24433 / NBRC 102108 / JCM 14897) (part 1 of 7)
Subsystem of Path2Models BMID000000141740, a genome-scale metabolic model of Catenulispora acidiphila (strain DSM 44928 / NRRL B-24433 / NBRC 102108 / JCM 14897). It holds 871 reactions and 1049 genes.

1. Cystathionine L-homocysteine-lyase (deaminating) (MNXR14767_i), EC 4.4.1.8
   H2O + cystathionine ⇌ homocysteine zwitterion + NH4(+) + pyruvate  (intracellular)
   Genes: Caci_6332

2. MNXR62931_i, EC 1.4.3.19
   H(+) + 2-iminoacetate + H2O ⇌ NH4(+) + glyoxylate  (intracellular)

3. sarcosine:oxygen oxidoreductase (deaminating) (MNXR8029_i), EC 1.4.3.19
   H2O + sarcosine + dioxygen ⇌ hydrogen peroxide + methylammonium + glyoxylate  (intracellular)
   Genes: MetaCyc_GI6Z_6036_MONOMER

4. N-ethylglycine:oxygen oxidoreductase (deaminating) (MNXR8030_i), EC 1.4.3.19
   H2O + N-ethylglycine zwitterion + dioxygen ⇌ hydrogen peroxide + glyoxylate + ethylamine  (intracellular)
   Genes: MetaCyc_GI6Z_6036_MONOMER

5. glycine:NAD+ oxidoreductase (deaminating) (MNXR7278_i), EC 1.4.1.1, 1.4.1.10
   H2O + glycine + NAD(+) ⇌ H(+) + NADH(2-) + NH4(+) + glyoxylate  (intracellular)
   Genes: MetaCyc_GI6Z_2053_MONOMER or MetaCyc_GI6Z_4810_MONOMER

6. nitrilotriacetate,FMNH2:oxygen oxidoreductase (glyoxylate-forming) (MNXR61228_i), EC 1.14.14.10
   H2O + ammoniodiacetate + flavin mononucleotide + glyoxylate ⇌ FMNH2 + dioxygen + nitrilotriacetate  (intracellular)
   Genes: MetaCyc_GI6Z_3812_MONOMER or MetaCyc_GI6Z_4337_MONOMER

7. MNXR63996_i
   2 H(+) + NADH(2-) + actinorhodin intermediate + dioxygen + flavin mononucleotide ⇌ actinorhodin + FMNH2 + NAD(+)  (intracellular)

8. Alkanal,reduced-FMN:oxygen oxidoreductase (1-hydroxylating, luminescing) (MNXR59497_i), EC 1.14.14.3
   2 H(+) + H2O + hnu + flavin mononucleotide + fatty acid anion ⇌ FMNH2 + aldehyde + dioxygen  (intracellular)
   Genes: MetaCyc_GI6Z_6531_MONOMER or MetaCyc_GI6Z_1248_MONOMER

9. aldehyde:NADP+ oxidoreductase (MNXR7114_i), EC 1.2.1.4, 1.2.1.5
   H2O + aldehyde + NADP(+) ⇌ 2 H(+) + NADPH + fatty acid anion  (intracellular)
   Genes: MetaCyc_GI6Z_804_MONOMER or MetaCyc_GI6Z_805_MONOMER or MetaCyc_GI6Z_1569_MONOMER or MetaCyc_GI6Z_1819_MONOMER or MetaCyc_GI6Z_2147_MONOMER or MetaCyc_GI6Z_2154_MONOMER or MetaCyc_GI6Z_2651_MONOMER or MetaCyc_GI6Z_2736_MONOMER or MetaCyc_GI6Z_4433_MONOMER or MetaCyc_GI6Z_4557_MONOMER or MetaCyc_GI6Z_4915_MONOMER or MetaCyc_GI6Z_5130_MONOMER or MetaCyc_GI6Z_5490_MONOMER or MetaCyc_GI6Z_6503_MONOMER or MetaCyc_GI6Z_7343_MONOMER or MetaCyc_GI6Z_7499_MONOMER or MetaCyc_GI6Z_7856_MONOMER or MetaCyc_GI6Z_7877_MONOMER

10. N-Acyl-D-amino acid amidohydrolase (MNXR7062_i), EC 3.5.1.81
   H2O + a N-acyl-D-amino acid ⇌ fatty acid anion + a D-amino acid  (intracellular)
   Genes: MetaCyc_GI6Z_727_MONOMER or MetaCyc_GI6Z_6799_MONOMER

11. 1,2-Diacyl-sn-glycerol acylhydrolase (MNXR59385_i), EC 3.1.1.-, 3.1.1.3
   H2O + 1,2-diacyl-sn-glycerol ⇌ H(+) + 2-acylglycerol + fatty acid anion  (intracellular)

12. MNXR63184_i
   2-acylglycerol ⇌ a monoacylglycerol  (intracellular)

13. MNXR64184_i, EC 3.1.1.13
   H2O + steryl ester ⇌ H(+) + fatty acid anion + sterol  (intracellular)
   Genes: MetaCyc_GI6Z_1290_MONOMER or MetaCyc_GI6Z_6015_MONOMER

14. Monocarboxylic acid amide amidohydrolase (MNXR35946_i), EC 3.5.1.4
   H2O + monocarboxylic acid amide ⇌ H(+) + NH4(+) + fatty acid anion  (intracellular)
   Genes: MetaCyc_GI6Z_1521_MONOMER or MetaCyc_GI6Z_2604_MONOMER or MetaCyc_GI6Z_9041_MONOMER

15. MNXR63417_i, EC 3.1.2.14
   H2O + acyl-[acyl-carrier protein] ⇌ fatty acid anion + holo-[acyl-carrier protein]  (intracellular)
   Genes: MetaCyc_GI6Z_1109_MONOMER

16. MNXR61872_i, EC 3.5.1.14
   H2O + an N-acylated aliphatic-L-amino acid ⇌ fatty acid anion + an aliphatic L-amino acid  (intracellular)
   Genes: MetaCyc_GI6Z_788_MONOMER

17. MNXR64034_i, EC 2.3.1.41
   a cis-delta11-C30:1-[acp] + a malonyl-[acp] ⇌ a cis-delta13-3-oxo-C32:1-[acp] + CO(2) + holo-[acyl-carrier protein]  (intracellular)
   Genes: MetaCyc_GI6Z_372_MONOMER or MetaCyc_GI6Z_572_MONOMER or MetaCyc_GI6Z_3283_MONOMER or MetaCyc_GI6Z_5218_MONOMER or MetaCyc_GI6Z_6849_MONOMER

18. MNXR64039_i, EC 1.1.1.100
   H(+) + a cis-delta13-3-oxo-C32:1-[acp] + NADPH ⇌ a cis-delta13-3-hydroxyC32:1-[acp] + NADP(+)  (intracellular)
   Genes: MetaCyc_GI6Z_2327_MONOMER

19. MNXR63284_i, EC 1.1.1.36
   H(+) + NADPH + acetoacetyl-CoA ⇌ (R)-3-hydroxybutanoyl-CoA(4-) + NADP(+)  (intracellular)
   Genes: MetaCyc_GI6Z_1160_MONOMER

20. MNXR61940_i, EC 2.3.1.94
   12 H(+) + 6 NADPH + propanoyl-CoA + 6 (S)-methylmalonyl-CoA ⇌ 7 CoA + 6 CO(2) + H2O + 6-deoxyerythronolide B + 6 NADP(+)  (intracellular)
   Genes: MetaCyc_GI6Z_3503_MONOMER or MetaCyc_GI6Z_6390_MONOMER

21. MNXR22425_i, EC 1.14.13.-
   H2O + NADP(+) + erythronolide B ⇌ H(+) + 6-deoxyerythronolide B + dioxygen + NADPH  (intracellular)

22. MNXR62060_i, EC 1.14.11.16
   CO(2) + succinate(2-) + peptide-3-hydroxy-L-aspartate ⇌ a [protein]-L-aspartate + 2-oxoglutarate + dioxygen  (intracellular)
   Genes: MetaCyc_GI6Z_3471_MONOMER

23. MNXR19951_i, EC 3.5.1.52
   a [protein]-N4-(N-acetyl-D-glucosaminyl)-L-asparagine + H2O ⇌ a [protein]-L-aspartate + N-acetyl-beta-D-glucosaminylamine  (intracellular)
   Genes: MetaCyc_GI6Z_5266_MONOMER

24. 2-Oxoglutarate dehydrogenase complex (MNXR595_i), EC 1.2.1.52, 1.2.4.2, 1.8.1.4, 2.3.1.61
   CoA + 2-oxoglutarate + NAD(+) ⇌ NADH(2-) + CO(2) + succinyl-CoA(5-)  (intracellular)
   Genes: Caci_0806 or Caci_1829 or Caci_1830 or Caci_2479 or Caci_4568 or Caci_7565 or Caci_7671 or Caci_7672

25. pyruvate:NAD+ 2-oxidoreductase (CoA-acetylating) (MNXR4132_i), EC 1.2.1.-, 1.2.1.51, 1.2.4.1, 1.8.1.4, 2.3.1.12
   CoA + pyruvate + NAD(+) ⇌ NADH(2-) + CO(2) + acetyl-CoA(4-)  (intracellular)
   Genes: Caci_0091 or Caci_0092 or Caci_0093 or Caci_0806 or Caci_1557 or Caci_1830 or Caci_2479 or Caci_3259 or Caci_3260 or Caci_4568 or Caci_5068 or Caci_5069 or Caci_5230 or Caci_6169 or Caci_6170 or Caci_6171 or MetaCyc_GI6Z_1576_MONOMER

26. Acetyl-CoA:carbon-dioxide ligase (ADP-forming) (MNXR48676_i), EC 6.4.1.2
   acetyl-CoA(4-) + Carboxybiotin-carboxyl-carrier protein ⇌ malonyl-CoA(5-) + Holo-[carboxylase]  (intracellular)
   Genes: Caci_1091 or Caci_1092 or Caci_1093 or Caci_0809 or Caci_3538

27. biotin-carboxyl-carrier-protein:carbon-dioxide ligase (ADP-forming) (MNXR48675_i), EC 6.3.4.14
   ATP + bicarbonate + Holo-[carboxylase] ⇌ Carboxybiotin-carboxyl-carrier protein + ADP + phosphate  (intracellular)
   Genes: Caci_0809 or Caci_1093 or Caci_3538 or Caci_1091 or Caci_1092

28. Tetrahydrosarcinapterin + Acetyl-CoA <=> 5-Methyl-H4SPT + CoA + CO (R10219_i), EC 2.3.1.-
   5,6,7,8-tetrahydrosarcinapterin + acetyl-CoA(4-) ⇌ 5-methyltetrahydrosarcinapterin(4-) + CoA + carbon monoxide(1+)  (intracellular)
   Genes: Caci_1871 or Caci_1872 or Caci_4735

29. MNXR62627_i, EC 2.3.1.16
   CoA + 3-oxohexanoyl-CoA ⇌ acetyl-CoA(4-) + butanoyl-CoA  (intracellular)
   Genes: MetaCyc_GI6Z_645_MONOMER or MetaCyc_GI6Z_1588_MONOMER or MetaCyc_GI6Z_5292_MONOMER or MetaCyc_GI6Z_6817_MONOMER

30. MNXR22325_i, EC 2.3.1.16
   CoA + 3,22-dioxochol-4-en-24-oyl-CoA ⇌ acetyl-CoA(4-) + 3-oxo-23,24-bisnorchol-4-en-22-oyl-CoA  (intracellular)
   Genes: MetaCyc_GI6Z_6222_MONOMER or MetaCyc_GI6Z_645_MONOMER or MetaCyc_GI6Z_1588_MONOMER or MetaCyc_GI6Z_5292_MONOMER or MetaCyc_GI6Z_6817_MONOMER

31. MNXR62678_i, EC 1.3.99.-
   3-oxo-23,24-bisnorchol-4-en-22-oyl-CoA + an oxidized electron acceptor ⇌ 3-oxo-23,24-bisnorchol-4,17(20)-dien-22-oyl-CoA + AH2  (intracellular)
   Genes: MetaCyc_GI6Z_5293_MONOMER

32. MNXR22339_i, EC 4.2.1.-
   3-oxo-23,24-bisnorchol-4,17(20)-dien-22-oyl-CoA + H2O ⇌ 3-oxo-23,24-bisnorchol-4-en-17-ol-22-oyl-CoA  (intracellular)

33. MNXR62679_i, EC 2.3.1.-
   androstenedione + propanoyl-CoA ⇌ 3-oxo-23,24-bisnorchol-4-en-17-ol-22-oyl-CoA  (intracellular)
   Genes: MetaCyc_GI6Z_65_MONOMER

34. succinate:acceptor oxidoreductase (MNXR56677_i), EC 1.3.99.1
   AH2 + fumarate(2-) ⇌ succinate(2-) + an oxidized electron acceptor  (intracellular)
   Genes: Caci_0384 or Caci_0385 or Caci_0386 or Caci_0746 or Caci_0747 or Caci_0769 or Caci_0770 or Caci_0771 or Caci_0772 or Caci_2093 or MetaCyc_GI6Z_390_MONOMER or MetaCyc_GI6Z_389_MONOMER or MetaCyc_GI6Z_776_MONOMER or MetaCyc_GI6Z_777_MONOMER or MetaCyc_GI6Z_2114_MONOMER

35. MNXR58323_i, EC 1.14.19.-, 1.14.19.6
   2 H2O + linoleate + an oxidized electron acceptor ⇌ AH2 + oleate + dioxygen  (intracellular)
   Genes: MetaCyc_GI6Z_2195_MONOMER or MetaCyc_GI6Z_3473_MONOMER or MetaCyc_GI6Z_6340_MONOMER

36. MNXR62038_i, EC 1.1.99.-
   chloroacetaldehyde + AH2 ⇌ 2-chloroethanol + an oxidized electron acceptor  (intracellular)

37. MNXR63994_i
   AH2 + (S)-DNPA ⇌ 5-Deoxodihydrokalafungin + an oxidized electron acceptor  (intracellular)

38. MNXR57578_i, EC 4.1.99.19
   2 H(+) + 2-iminoacetate + 5'-deoxyadenosine + L-methionine zwitterion + 4-methylphenol + an oxidized electron acceptor ⇌ S-adenosyl-L-methionine + AH2 + L-tyrosine zwitterion  (intracellular)

39. MNXR62396_i, EC 1.97.1.-
   2 H2O + chlorite + an oxidized electron acceptor ⇌ H(+) + perchlorate + AH2  (intracellular)

40. Chlorite:acceptor oxidoreductase (MNXR57803_i), EC 1.97.1.1
   H(+) + H2O + chlorite + an oxidized electron acceptor ⇌ AH2 + chlorate  (intracellular)

41. NADH:acceptor oxidoreductase (MNXR56309_i), EC 1.6.99.3, 1.6.99.5
   H(+) + NADH(2-) + an oxidized electron acceptor ⇌ AH2 + NAD(+)  (intracellular)
   Genes: MetaCyc_GI6Z_7734_MONOMER or MetaCyc_GI6Z_7738_MONOMER or MetaCyc_GI6Z_853_MONOMER or MetaCyc_GI6Z_855_MONOMER or MetaCyc_GI6Z_859_MONOMER or MetaCyc_GI6Z_860_MONOMER or MetaCyc_GI6Z_861_MONOMER or MetaCyc_GI6Z_4864_MONOMER or MetaCyc_GI6Z_5665_MONOMER or MetaCyc_GI6Z_7729_MONOMER or MetaCyc_GI6Z_7730_MONOMER or MetaCyc_GI6Z_7731_MONOMER or MetaCyc_GI6Z_7735_MONOMER or MetaCyc_GI6Z_7737_MONOMER or MetaCyc_GI6Z_7739_MONOMER or MetaCyc_GI6Z_7741_MONOMER or MetaCyc_GI6Z_8472_MONOMER or MetaCyc_GI6Z_7733_MONOMER or MetaCyc_GI6Z_7736_MONOMER or MetaCyc_GI6Z_7740_MONOMER or MetaCyc_GI6Z_7742_MONOMER or MetaCyc_GI6Z_637_MONOMER

42. MNXR62671_i, EC 1.3.99.-
   AH2 + 3-oxocholest-4,24-dien-26-oyl-CoA ⇌ 3-oxocholest-4-en-26-oyl-CoA + an oxidized electron acceptor  (intracellular)

43. MNXR62670_i, EC 6.2.1.3
   2 H(+) + 3-oxocholest-4-en-26-oate + CoA + ATP ⇌ diphosphate(3-) + AMP + 3-oxocholest-4-en-26-oyl-CoA  (intracellular)
   Genes: MetaCyc_GI6Z_167_MONOMER or MetaCyc_GI6Z_209_MONOMER or MetaCyc_GI6Z_2196_MONOMER or MetaCyc_GI6Z_3118_MONOMER or MetaCyc_GI6Z_5938_MONOMER or MetaCyc_GI6Z_7055_MONOMER or MetaCyc_GI6Z_8821_MONOMER or MetaCyc_GI6Z_8829_MONOMER

44. MNXR14612_i, EC 2.7.7.48, 2.7.7.6
   diphosphate(3-) + RNA ⇌ RNA + ribonucleoside triphosphate  (intracellular)
   Genes: MetaCyc_GI6Z_928_MONOMER or MetaCyc_GI6Z_929_MONOMER or MetaCyc_GI6Z_975_MONOMER

45. MNXR61660_i, EC 3.1.27.1, 3.1.27.5
   RNA + H2O ⇌ a 3' phosphooligonucleotide + nucleoside 3'-phosphate  (intracellular)
   Genes: MetaCyc_GI6Z_5922_MONOMER

46. MNXR17217_i, EC 2.7.7.56, 2.7.7.8
   RNA + ribonucleoside diphosphate ⇌ RNA + phosphate  (intracellular)
   Genes: MetaCyc_GI6Z_7927_MONOMER or MetaCyc_GI6Z_7599_MONOMER

47. ATP:nucleoside-diphosphate phosphotransferase (MNXR8314_i), EC 2.7.4.6
   H(+) + ATP + ribonucleoside diphosphate ⇌ ribonucleoside triphosphate + ADP  (intracellular)
   Genes: MetaCyc_GI6Z_2357_MONOMER

48. MNXR36946_i, EC 3.6.1.19
   H2O + ribonucleoside triphosphate ⇌ H(+) + diphosphate(3-) + a nucleoside monophosphate  (intracellular)
   Genes: MetaCyc_GI6Z_197_MONOMER or MetaCyc_GI6Z_500_MONOMER or MetaCyc_GI6Z_7597_MONOMER

49. MNXR38001_i, EC 3.1.13.5
   a tRNA precursor with a 5' extension and a short 3' extension ⇌ a tRNA precursor with a 5' extension + a nucleoside monophosphate  (intracellular)

50. MNXR37944_i, EC 3.1.13.1
   a tRNA precursor with a 5' extension and a long 3' trailer ⇌ a tRNA precursor with a 5' extension + a nucleoside monophosphate  (intracellular)
   Genes: MetaCyc_GI6Z_5922_MONOMER

51. MNXR24308_i, EC 3.1.26.5
   a tRNA precursor with a 5' extension ⇌ a single-stranded RNA + an uncharged tRNA  (intracellular)
   Genes: MetaCyc_GI6Z_9125_MONOMER

52. MNXR19663_i, EC 3.1.26.3
   RNase III mRNA processing substrate ⇌ RNase III processing product mRNA + 2 a single-stranded RNA  (intracellular)
   Genes: MetaCyc_GI6Z_8070_MONOMER

53. MNXR19665_i, EC 3.1.26.5
   a tRNA precursor with a 5' extension and a short 3' extension ⇌ a single-stranded RNA + a tRNA precursor with a short 3' extension  (intracellular)
   Genes: MetaCyc_GI6Z_9125_MONOMER

54. MNXR38002_i, EC 3.1.13.5
   a tRNA precursor with a short 3' extension ⇌ an uncharged tRNA + a nucleoside monophosphate  (intracellular)

55. MNXR38000_i, EC 2.7.7.56
   ribonucleoside diphosphate + an uncharged tRNA ⇌ a tRNA precursor with a short 3' extension + phosphate  (intracellular)
   Genes: MetaCyc_GI6Z_7599_MONOMER

56. MNXR61639_i, EC 3.1.13.3
   H2O + oligonucleotide ⇌ a nucleoside monophosphate  (intracellular)
   Genes: MetaCyc_GI6Z_6009_MONOMER

57. MNXR62054_i, EC 3.6.1.9
   H2O + a dinucleotide (nucleic acid) ⇌ 2 H(+) + 2 a nucleoside monophosphate  (intracellular)
   Genes: MetaCyc_GI6Z_128_MONOMER or MetaCyc_GI6Z_1456_MONOMER or MetaCyc_GI6Z_1795_MONOMER or MetaCyc_GI6Z_8110_MONOMER

58. MNXR36848_i, EC 3.1.13.1
   a nucleoside monophosphate ⇌ RNase II degradation substrate mRNA  (intracellular)
   Genes: MetaCyc_GI6Z_5922_MONOMER

59. MNXR38004_i, EC 3.1.13.1
   a nucleoside monophosphate ⇌ mutated tRNA  (intracellular)
   Genes: MetaCyc_GI6Z_5922_MONOMER

60. MNXR37998_i, EC 3.1.13.1
   a tRNA precursor with a 5' extension and a long 3' trailer ⇌ a tRNA precursor with a 5' extension and a short 3' extension + a nucleoside monophosphate  (intracellular)
   Genes: MetaCyc_GI6Z_5922_MONOMER

61. MNXR24313_i, EC 3.1.26.12
   a polycistronic tRNA precursor ⇌ a tRNA precursor with a 5' extension and a short 3' extension + a polycistronic tRNA precursor  (intracellular)

62. MNXR37999_i, EC 2.7.7.56
   ribonucleoside diphosphate + a tRNA precursor with a 5' extension ⇌ a tRNA precursor with a 5' extension and a short 3' extension + phosphate  (intracellular)
   Genes: MetaCyc_GI6Z_7599_MONOMER

63. MNXR24306_i, EC 3.1.26.12
   a polycistronic tRNA precursor ⇌ a polycistronic tRNA precursor + a tRNA precursor with a 5' extension and a long 3' trailer  (intracellular)

64. MNXR61655_i, EC 3.1.26.4
   H2O + a RNA-DNA hybrid ⇌ DNA + a nucleoside monophosphate  (intracellular)
   Genes: MetaCyc_GI6Z_5927_MONOMER or MetaCyc_GI6Z_8194_MONOMER or MetaCyc_GI6Z_1535_MONOMER

65. MNXR61637_i, EC 3.1.11.6
   H2O + single-stranded DNA ⇌ a single-stranded oligodeoxyribonucleotide + a nucleoside monophosphate  (intracellular)
   Genes: MetaCyc_GI6Z_8330_MONOMER or MetaCyc_GI6Z_8328_MONOMER

66. MNXR61647_i, EC 3.1.21.7
   H2O + DNA ⇌ a 5'-phospho terminated DNA + a 3'-hydroxy terminated DNA  (intracellular)
   Genes: MetaCyc_GI6Z_2257_MONOMER

67. Deoxynucleoside triphosphate:DNA deoxynucleotidyltransferase (MNXR59141_i), EC 2.7.7.31, 2.7.7.49, 2.7.7.7
   2'-deoxyribonucleoside triphosphate + DNA ⇌ diphosphate(3-) + DNA  (intracellular)
   Genes: MetaCyc_GI6Z_5964_MONOMER or MetaCyc_GI6Z_7115_MONOMER or MetaCyc_GI6Z_2_MONOMER or MetaCyc_GI6Z_1666_MONOMER or MetaCyc_GI6Z_5270_MONOMER or MetaCyc_GI6Z_5713_MONOMER or MetaCyc_GI6Z_5859_MONOMER or MetaCyc_GI6Z_7152_MONOMER or MetaCyc_GI6Z_8455_MONOMER or MetaCyc_GI6Z_9098_MONOMER or MetaCyc_GI6Z_4037_MONOMER

68. MNXR61938_i, EC 6.5.1.2
   DNA + NAD(+) + (deoxynucleotides)(m) ⇌ AMP + beta-nicotinamide D-ribonucleotide + (deoxynucleotides)(m)  (intracellular)
   Genes: MetaCyc_GI6Z_1325_MONOMER

69. MNXR61937_i, EC 6.5.1.1
   diphosphate(3-) + AMP + deoxyribonucleotide ⇌ deoxyribonucleotide + ATP + (deoxynucleotides)(m)  (intracellular)
   Genes: MetaCyc_GI6Z_1441_MONOMER

70. MNXR36914_i, EC 3.2.2.23
   DNA + 2,6-diamino-5-formamido-4-hydroxypyrimidine ⇌ a DNA containing ring-opened 7-methylguanine + H2O  (intracellular)
   Genes: MetaCyc_GI6Z_8069_MONOMER

71. MNXR20176_i, EC 6.3.4.15
   a biotinylated [BCCP monomer] + diphosphate(3-) + AMP ⇌ a [biotin-carboxyl-carrier protein monomer] + ATP + biotin  (intracellular)
   Genes: MetaCyc_GI6Z_826_MONOMER

72. MNXR49040_i, EC 2.8.1.6
   H(+) + biotin + 2 5'-deoxyadenosine + 2 L-methionine zwitterion + an unsulfurated sulfur acceptor ⇌ dethiobiotin(1-) + 2 S-adenosyl-L-methionine + S-sulfanyl-[acceptor]  (intracellular)
   Genes: MetaCyc_GI6Z_4627_MONOMER or MetaCyc_GI6Z_7775_MONOMER

73. MNXR49618_i
   an L-cysteine desulfurase + S-sulfanyl-[acceptor] ⇌ an [L-cysteine desulfurase]-S-sulfanyl-L-cysteine + a sulfur acceptor  (intracellular)
   Genes: MetaCyc_GI6Z_1686_MONOMER

74. MNXR24160_i, EC 2.8.1.7
   L-cysteine zwitterion + an L-cysteine desulfurase ⇌ L-alanine zwitterion + an [L-cysteine desulfurase]-S-sulfanyl-L-cysteine  (intracellular)
   Genes: MetaCyc_GI6Z_1686_MONOMER

75. MNXR22265_i
   AMP + an L-cysteine desulfurase + a thiocarboxy-adenylated-[ThiS-Protein] ⇌ an [L-cysteine desulfurase]-S-sulfanyl-L-cysteine + a carboxy-adenylated-[ThiS sulfur-carrier protein]  (intracellular)

76. MNXR22178_i, EC 2.8.1.11
   a carboxy-adenylated small subunit of molybdopterin synthase + an [L-cysteine desulfurase]-S-sulfanyl-L-cysteine ⇌ a thiocarboxylated small subunit of molybdopterin synthase + AMP + an L-cysteine desulfurase  (intracellular)

77. MNXR63500_i, EC 2.8.1.12
   2 a small subunit of molybdopterin synthase + molybdopterin(3-) ⇌ 2 a thiocarboxylated small subunit of molybdopterin synthase + precursor Z + H2O  (intracellular)
   Genes: MetaCyc_GI6Z_7984_MONOMER

78. MNXR9544_i, EC 4.1.99.18
   diphosphate(3-) + precursor Z ⇌ GTP  (intracellular)

79. MNXR24017_i, EC 2.7.7.73
   diphosphate(3-) + a carboxy-adenylated-[ThiS sulfur-carrier protein] ⇌ a ThiS sulfur-carrier protein + ATP  (intracellular)

80. MNXR24802_i, EC 2.8.1.10
   2-iminoacetate + 1-deoxy-D-xylulose 5-phosphate(2-) + a thiocarboxy-adenylated-[ThiS-Protein] ⇌ a ThiS sulfur-carrier protein + 2 H2O + (R,Z)- 2-(2-carboxy-4-methylthiazol-5(2H)-ylidene)ethyl phosphate  (intracellular)

81. MNXR62641_i, EC 2.5.1.3
   2 H(+) + 2-Methyl-4-amino-5-hydroxymethylpyrimidine diphosphate + (R,Z)- 2-(2-carboxy-4-methylthiazol-5(2H)-ylidene)ethyl phosphate ⇌ diphosphate(3-) + CO(2) + thiamine(1+) monophosphate(2-)  (intracellular)
   Genes: MetaCyc_GI6Z_6032_MONOMER

82. 2-oxoglutarate:[dihydrolipoyllysine-residue succinyltransferase]-lipoyllysine 2-oxidoreductase (decarboxylating, acceptor-succinylating) (MNXR48458_i), EC 1.2.4.2
   2 H(+) + 2-oxoglutarate + Enzyme N6-(lipoyl)lysine ⇌ CO(2) + [Dihydrolipoyllysine-residue succinyltransferase] S-succinyldihydrolipoyllysine  (intracellular)
   Genes: Caci_0806 or Caci_1829 or Caci_1830 or Caci_2479 or Caci_4568 or Caci_7565 or Caci_7671 or Caci_7672

83. R09094 (MNXR55423_i)
   H(+) + formate ⇌ CO(2) + H2  (intracellular)
   Genes: Caci_0423 or Caci_7398

84. RXN-13158.c (MNXR5662_i), EC 1.1.1.85
   NAD(+) + (2R,3S)-3-isopropylmalate(2-) ⇌ NADH(2-) + CO(2) + 4-methyl-2-oxopentanoate  (intracellular)
   Genes: Caci_7787 or MetaCyc_GI6Z_7838_MONOMER

85. MNXR64047_i, EC 2.3.1.41
   a cis-delta13-C32:1-[acp] + a malonyl-[acp] ⇌ a cis-delta15-3-oxo-C34:1-[acp] + CO(2) + holo-[acyl-carrier protein]  (intracellular)
   Genes: MetaCyc_GI6Z_372_MONOMER or MetaCyc_GI6Z_572_MONOMER or MetaCyc_GI6Z_3283_MONOMER or MetaCyc_GI6Z_5218_MONOMER or MetaCyc_GI6Z_6849_MONOMER

86. MNXR64051_i, EC 1.1.1.100
   H(+) + a cis-delta15-3-oxo-C34:1-[acp] + NADPH ⇌ a cis-delta15-3-hydroxyC34:1-[acp] + NADP(+)  (intracellular)
   Genes: MetaCyc_GI6Z_2327_MONOMER

87. reduced-riboflavin:NADP+ oxidoreductase (MNXR2261_i), EC 1.5.1.30, 1.5.1.41
   2 H(+) + riboflavin + NADPH ⇌ H(+) + reduced riboflavin + NADP(+)  (intracellular)
   Genes: MetaCyc_GI6Z_573_MONOMER or MetaCyc_GI6Z_979_MONOMER or MetaCyc_GI6Z_1322_MONOMER or MetaCyc_GI6Z_2212_MONOMER or MetaCyc_GI6Z_2719_MONOMER or MetaCyc_GI6Z_3706_MONOMER or MetaCyc_GI6Z_3805_MONOMER or MetaCyc_GI6Z_4333_MONOMER or MetaCyc_GI6Z_5972_MONOMER

88. MNXR18770_i, EC 1.1.1.-
   H(+) + NADPH + 4-(3'-acetyl-5'-hydroxy-4'-oxo-1',4'-dihydronapthalen-2'-yl)-3-oxobutanoate ⇌ NADP(+) + (S)-4-(3'-acetyl-5'-hydroxy-4'-oxo-1',4'-dihydronapthalen-2'-yl)-3-hydroxybutanoate  (intracellular)

89. MNXR24265_i, EC 1.6.5.-
   3 H(+) + methyl-1,4-benzoquinone + NADPH ⇌ methyl-1,4-benzoquinol + NADP(+)  (intracellular)
   Genes: MetaCyc_GI6Z_78_MONOMER

90. RXN-14014
   (4S)-4-hydroxy-2,3,4,5-tetrahydro-(2S)-dipicolinate + NADPH + H(+) ⇌ (S)-2,3,4,5-tetrahydrodipicolinate(2-) + NADP(+) + H2O  (intracellular)
   Genes: MetaCyc_GI6Z_6000_MONOMER or MetaCyc_GI6Z_7925_MONOMER

91. MNXR64075_i, EC 1.1.1.100
   H(+) + a cis,cis-delta11,23-3-oxo-C42:2-[acp] + NADPH ⇌ a cis,cis-delta11,23-3-hydroxyC42:2-[acp] + NADP(+)  (intracellular)
   Genes: MetaCyc_GI6Z_2327_MONOMER

92. MNXR23874_i, EC 1.1.1.100
   H(+) + NADPH + a 3-oxo-dodecanoyl-[acp] ⇌ a (R)-3-hydroxydodecanoyl-[acp] + NADP(+)  (intracellular)
   Genes: MetaCyc_GI6Z_2327_MONOMER

93. MNXR23875_i, EC 4.2.1.59
   H2O + a trans dodec-2-enoyl-[acp] ⇌ a (R)-3-hydroxydodecanoyl-[acp]  (intracellular)

94. MNXR64058_i, EC 1.1.1.100
   H(+) + a cis,cis-delta5,17-3-oxo-C36:2-[acp] + NADPH ⇌ a cis,cis-delta5,17-3-hydroxyC36:2[acp] + NADP(+)  (intracellular)
   Genes: MetaCyc_GI6Z_2327_MONOMER

95. MNXR64025_i, EC 1.1.1.100
   H(+) + a cis,cis-delta17,35-3-oxo-C54:2-[acp] + NADPH ⇌ a cis,cis-delta17,35-3-hydroxyC54:2-[acp] + NADP(+)  (intracellular)
   Genes: MetaCyc_GI6Z_2327_MONOMER

96. MNXR23871_i, EC 1.1.1.100
   H(+) + NADPH + a 3-oxo-decanoyl-[acp] ⇌ NADP(+) + an (R)-3-hydroxydecanoyl-[acp]  (intracellular)
   Genes: MetaCyc_GI6Z_2327_MONOMER

97. MNXR20342_i, EC 4.2.1.59
   H2O + a trans-Δ2-decenoyl-[acp] ⇌ an (R)-3-hydroxydecanoyl-[acp]  (intracellular)

98. MNXR64037_i, EC 1.1.1.100
   H(+) + a cis,cis-delta9,21-3-oxo-C40:2-[acp] + NADPH ⇌ a cis,cis-delta9,21-3-hydroxyC40:2-[acp] + NADP(+)  (intracellular)
   Genes: MetaCyc_GI6Z_2327_MONOMER

99. MNXR23868_i, EC 1.1.1.100
   H(+) + NADPH + a 3-oxo-octanoyl-[acp] ⇌ a (R)-3-hydroxyoctanoyl-[acp] + NADP(+)  (intracellular)
   Genes: MetaCyc_GI6Z_2327_MONOMER

100. MNXR20007_i, EC 4.2.1.59
   H2O + a trans oct-2-enoyl-[acp] ⇌ a (R)-3-hydroxyoctanoyl-[acp]  (intracellular)

101. MNXR24442_i, EC 1.1.1.100
   NADPH + a 3-oxo-behenoyl-[acp] ⇌ NADP(+) + a (R)-3-hydroxybehenoyl-[acp]  (intracellular)
   Genes: MetaCyc_GI6Z_2327_MONOMER

102. MNXR64011_i, EC 1.1.1.100
   H(+) + a cis,cis-delta13,31-3-oxo-C50:2-[acp] + NADPH ⇌ a cis,cis-delta13,31-3-hydroxy C50:2-[acp] + NADP(+)  (intracellular)
   Genes: MetaCyc_GI6Z_2327_MONOMER

103. MNXR24130_i, EC 1.1.1.100
   H(+) + a 3-oxo-cis-Δ5-dodecenoyl-[acp] + NADPH ⇌ a 3R-hydroxy cis Δ5-dodecenoyl-[acp] + NADP(+)  (intracellular)
   Genes: MetaCyc_GI6Z_2327_MONOMER

104. MNXR24131_i, EC 4.2.1.59
   a trans-Δ3-cis-Δ5-dodecenoyl-[acp] + H2O ⇌ a 3R-hydroxy cis Δ5-dodecenoyl-[acp]  (intracellular)

105. MNXR23878_i, EC 1.1.1.100
   H(+) + NADPH + a 3-oxo-myristoyl-[acp] ⇌ NADP(+) + an (3R)-3-hydroxymyristoyl-[acp]  (intracellular)
   Genes: MetaCyc_GI6Z_2327_MONOMER

106. MNXR23879_i, EC 4.2.1.59
   H2O + a trans tetradec-2-enoyl-[acp] ⇌ an (3R)-3-hydroxymyristoyl-[acp]  (intracellular)

107. MNXR64052_i, EC 1.1.1.100
   H(+) + a cis-delta7-3-oxo-C26:1-[acp] + NADPH ⇌ a cis-delta7-3-hydroxyC26:1-[acp] + NADP(+)  (intracellular)
   Genes: MetaCyc_GI6Z_2327_MONOMER

108. MNXR64073_i, EC 1.1.1.100
   H(+) + a cis,cis-delta9,27-3-oxo-C46:2-[acp] + NADPH ⇌ a cis,cis-delta9,27-3-hydroxyC46:2-[acp] + NADP(+)  (intracellular)
   Genes: MetaCyc_GI6Z_2327_MONOMER

109. MNXR64065_i, EC 1.1.1.100
   H(+) + a cis,cis-delta15,27-3-oxo-C46:2-[acp] + NADPH ⇌ a cis,cis-delta15,27-3-hydroxyC46:2-[acp] + NADP(+)  (intracellular)
   Genes: MetaCyc_GI6Z_2327_MONOMER

110. MNXR64059_i, EC 1.1.1.100
   H(+) + a cis,cis-delta19,37-3-oxo-C56:2-[acp] + NADPH ⇌ a cis,cis-delta19,37-3-hydroxy-C56:2-[acp] + NADP(+)  (intracellular)
   Genes: MetaCyc_GI6Z_2327_MONOMER

111. RXN-14023
   glycolaldehyde + H(+) + NADPH ⇌ ethylene glycol + NADP(+)  (intracellular)
   Genes: MetaCyc_GI6Z_804_MONOMER or MetaCyc_GI6Z_805_MONOMER or MetaCyc_GI6Z_1569_MONOMER or MetaCyc_GI6Z_1819_MONOMER or MetaCyc_GI6Z_2147_MONOMER or MetaCyc_GI6Z_2154_MONOMER or MetaCyc_GI6Z_2651_MONOMER or MetaCyc_GI6Z_2736_MONOMER or MetaCyc_GI6Z_4433_MONOMER or MetaCyc_GI6Z_4557_MONOMER or MetaCyc_GI6Z_4915_MONOMER or MetaCyc_GI6Z_5130_MONOMER or MetaCyc_GI6Z_5490_MONOMER or MetaCyc_GI6Z_6503_MONOMER or MetaCyc_GI6Z_7343_MONOMER or MetaCyc_GI6Z_7499_MONOMER or MetaCyc_GI6Z_7856_MONOMER or MetaCyc_GI6Z_7877_MONOMER

112. 3-succinoylsemialdehyde-pyridine dehydrogenase (MNXR61357_i), EC 1.2.1.83
   2 H(+) + NADPH + 4-oxo-4-(pyridin-3-yl)butanoate ⇌ 4-oxo-4-(pyridin-3-yl)butanal + H2O + NADP(+)  (intracellular)

113. pesudooxynicotine oxidase (MNXR61355_i), EC 1.4.3.24
   H2O + dioxygen + pseudooxynicotine ⇌ 4-oxo-4-(pyridin-3-yl)butanal + hydrogen peroxide + methylammonium  (intracellular)

114. MNXR23888_i, EC 1.1.1.100
   H(+) + a 3-oxo-petroslinoyl-[acp] + NADPH ⇌ a (R)-3-hydroxypetroselinoyl-[acp] + NADP(+)  (intracellular)
   Genes: MetaCyc_GI6Z_2327_MONOMER

115. MNXR21506_i, EC 1.1.1.100
   H(+) + a 3-oxo-glutaryl-[acp] methyl ester + NADPH ⇌ a 3R-hydroxyglutaryl-[acp] methyl ester + NADP(+)  (intracellular)
   Genes: MetaCyc_GI6Z_2327_MONOMER

116. MNXR21507_i, EC 4.2.1.59
   a 3R-hydroxyglutaryl-[acp] methyl ester ⇌ an enoylglutaryl-[acp] methyl ester + H2O  (intracellular)

117. MNXR21508_i, EC 1.3.1.10
   H(+) + an enoylglutaryl-[acp] methyl ester + NADPH ⇌ a glutaryl-[acp] methyl ester + NADP(+)  (intracellular)

118. MNXR37413_i, EC 2.3.1.41
   a 3-oxo-pimelyl-[acp] methyl ester + CO(2) + holo-[acyl-carrier protein] ⇌ a glutaryl-[acp] methyl ester + a malonyl-[acp]  (intracellular)
   Genes: MetaCyc_GI6Z_372_MONOMER or MetaCyc_GI6Z_572_MONOMER or MetaCyc_GI6Z_3283_MONOMER or MetaCyc_GI6Z_5218_MONOMER or MetaCyc_GI6Z_6849_MONOMER

119. MNXR64038_i, EC 2.3.1.41
   a cis-docos-3-enoyl-[acp] + a malonyl-[acp] ⇌ a cis-delta5-3-oxo-C24:1-[acp] + CO(2) + holo-[acyl-carrier protein]  (intracellular)
   Genes: MetaCyc_GI6Z_372_MONOMER or MetaCyc_GI6Z_572_MONOMER or MetaCyc_GI6Z_3283_MONOMER or MetaCyc_GI6Z_5218_MONOMER or MetaCyc_GI6Z_6849_MONOMER

120. MNXR64080_i, EC 1.1.1.100
   H(+) + a cis-delta5-3-oxo-C24:1-[acp] + NADPH ⇌ a cis-delta5-3-hydroxyC24:1-[acp] + NADP(+)  (intracellular)

121. MNXR64079_i, EC 1.1.1.100
   H(+) + a cis,cis-delta17,29-3-oxo-C48:2-[acp] + NADPH ⇌ a cis,cis-delta17,29-3-hydroxyC48:2-[acp] + NADP(+)  (intracellular)
   Genes: MetaCyc_GI6Z_2327_MONOMER

122. MNXR62516_i, EC 1.2.1.-
   H(+) + H(+) + apo-4'-lycopenoate + NADPH ⇌ apo-4'-lycopenal + H2O + NADP(+)  (intracellular)
   Genes: MetaCyc_GI6Z_804_MONOMER or MetaCyc_GI6Z_805_MONOMER or MetaCyc_GI6Z_1569_MONOMER or MetaCyc_GI6Z_1819_MONOMER or MetaCyc_GI6Z_2147_MONOMER or MetaCyc_GI6Z_2154_MONOMER or MetaCyc_GI6Z_2651_MONOMER or MetaCyc_GI6Z_2736_MONOMER or MetaCyc_GI6Z_4433_MONOMER or MetaCyc_GI6Z_4557_MONOMER or MetaCyc_GI6Z_4915_MONOMER or MetaCyc_GI6Z_5130_MONOMER or MetaCyc_GI6Z_5490_MONOMER or MetaCyc_GI6Z_6503_MONOMER or MetaCyc_GI6Z_7343_MONOMER or MetaCyc_GI6Z_7499_MONOMER or MetaCyc_GI6Z_7856_MONOMER or MetaCyc_GI6Z_7877_MONOMER

123. MNXR21848_i
   all-trans-3,4-didehydrolycopene ⇌ apo-4'-lycopenal  (intracellular)
   Genes: MetaCyc_GI6Z_6404_MONOMER

124. MNXR64035_i, EC 1.1.1.100
   H(+) + a cis-delta9-3-oxo-C28:1-[acp] + NADPH ⇌ a cis-delta9-3-hydroxyC28:1-[acp] + NADP(+)  (intracellular)
   Genes: MetaCyc_GI6Z_2327_MONOMER

125. MNXR64021_i, EC 1.1.1.100
   H(+) + a cis-delta11-3-oxo-C30:1-[acp] + NADPH ⇌ a cis-delta11-3-hydroxyC30:1-[acp] + NADP(+)  (intracellular)
   Genes: MetaCyc_GI6Z_2327_MONOMER

126. MNXR23882_i, EC 1.1.1.100
   H(+) + NADPH + a 3-oxo-palmitoyl-[acp] ⇌ an (R)-3-hydroxypalmitoyl-[acp] + NADP(+)  (intracellular)
   Genes: MetaCyc_GI6Z_2327_MONOMER

127. MNXR20008_i, EC 4.2.1.59
   H2O + a trans hexadecenoyl-[acp] ⇌ an (R)-3-hydroxypalmitoyl-[acp]  (intracellular)

128. MNXR64043_i, EC 1.1.1.100
   H(+) + a cis-delta21-3-oxo-C40:1-[acp] + NADPH ⇌ a cis-delta21-3-hydroxyC40:1-[acp] + NADP(+)  (intracellular)
   Genes: MetaCyc_GI6Z_2327_MONOMER

129. MNXR64012_i, EC 1.1.1.100
   H(+) + a cis-delta19-3-oxo-C38:1-[acp] + NADPH ⇌ a cis-delta19-3-hydroxyC38:1-[acp] + NADP(+)  (intracellular)
   Genes: MetaCyc_GI6Z_2327_MONOMER